One subsystem of AGORA2 Salmonella enterica subsp enterica serovar Agona str SH11G1113, a genome-scale metabolic model of Salmonella enterica subsp enterica serovar Agona str SH11G1113, version 2.01: 23 reactions and 19 genes.

1. Carbamoyl-Phosphate Synthase (Glutamine-Hydrolysing), EC 6.3.5.5
   2 ATP + L-glutamine + H2O + Bicarbonate => 2 ADP + Carbamoyl phosphate + L-glutamate + 2 H+ + phosphate  (cytosol)
   Genes: 1263410.4.4550_4.peg or 1263410.4.4551_1.peg

2. aspartate carbamoyltransferase, EC 2.1.3.2
   L-aspartate + Carbamoyl phosphate => N-Carbamoyl-L-aspartate + H+ + phosphate  (cytosol)
   Genes: 1263410.4.4322_5.peg

3. Dihydroorotase, EC 3.5.2.3
   (S)-dihydroorotate + H2O <=> N-Carbamoyl-L-aspartate + H+  (cytosol)
   Genes: 1263410.4.548_6.peg

4. CTP Synthase (Glutamine), EC 6.3.4.2
   ATP + L-glutamine + H2O + UTP => ADP + CTP + L-glutamate + 2 H+ + phosphate  (cytosol)
   Genes: 1263410.4.987_19.peg

5. dihydoorotic acid dehydrogenase (quinone8), EC 1.3.5.2
   (S)-dihydroorotate + Ubiquinone-8 => Orotate + Ubiquinol-8  (cytosol)
   Genes: 1263410.4.3288_12.peg

6. Orotidine-5-phosphate pyrophosphate phosphoribosyltransferase, EC 2.4.2.10
   Orotate + 5-Phospho-alpha-D-ribose 1-diphosphate => Orotidine 5-phosphate + Diphosphate  (cytosol)
   Genes: 1263410.4.4711_13.peg

7. Orotidine-5-Phosphate Decarboxylase, EC 4.1.1.23
   H+ + Orotidine 5-phosphate => CO2 + UMP  (cytosol)
   Genes: 1263410.4.1655_14.peg

8. dihydroorotic acid (menaquinone-8), EC 1.3.5.2
   (S)-dihydroorotate + Menaquinone 8 => Menaquinol 8 + Orotate  (cytosol)
   Genes: 1263410.4.3288_12.peg

9. Uridine Kinase (ATP:Uridine), EC 2.7.1.213, 2.7.1.48
   ATP + Uridine => ADP + H+ + UMP  (cytosol)
   Genes: F434_RS33100 or WP_000132082.1 or (F434_RS46395 or WP_000806795.1)

10. cytidine kinase (dCTP:Cytidine), EC 2.7.1.48
   Cytidine + dCTP => CMP + dCDP + H+  (cytosol)
   Genes: F434_RS33100 or (F434_RS46395 or WP_000806795.1)

11. cytidine kinase (dUTP:Cytidine), EC 2.7.1.48
   Cytidine + dUTP => CMP + dUDP + H+  (cytosol)
   Genes: F434_RS33100 or (F434_RS46395 or WP_000806795.1)

12. cytidine kinase (dATP:Cytidine), EC 2.7.1.48
   Cytidine + dATP => CMP + dADP + H+  (cytosol)
   Genes: F434_RS33100 or (F434_RS46395 or WP_000806795.1)

13. cytidine kinase (dGTP:Cytidine), EC 2.7.1.48
   Cytidine + dGTP => CMP + dGDP + H+  (cytosol)
   Genes: F434_RS33100 or (F434_RS46395 or WP_000806795.1)

14. cytidine kinase (dTTP:Cytidine), EC 2.7.1.48
   Cytidine + dTTP => CMP + dTDP + H+  (cytosol)
   Genes: F434_RS33100 or (WP_000806795.1 or F434_RS46395)

15. uridine kinase (GTP:Uridine), EC 2.7.1.48
   GTP + Uridine => GDP + H+ + UMP  (cytosol)
   Genes: F434_RS33100 or WP_000132082.1 or (WP_000806795.1 or F434_RS46395)

16. uridine kinase (ITP:Uridine), EC 2.7.1.48
   ITP(3-) + Uridine => H+ + IDP(3-) + UMP  (cytosol)
   Genes: F434_RS33100 or WP_000132082.1 or (WP_000806795.1 or F434_RS46395)

17. uridine kinase (UTP:Uridine), EC 2.7.1.48
   Uridine + UTP => H+ + UDP + UMP  (cytosol)
   Genes: F434_RS33100 or (WP_000806795.1 or F434_RS46395)

18. uridine kinase (dCTP:Uridine), EC 2.7.1.48
   dCTP + Uridine => dCDP + H+ + UMP  (cytosol)
   Genes: F434_RS33100 or (F434_RS46395 or WP_000806795.1)

19. uridine kinase (dUTP:Uridine), EC 2.7.1.48
   dUTP + Uridine => dUDP + H+ + UMP  (cytosol)
   Genes: F434_RS33100 or (F434_RS46395 or WP_000806795.1)

20. uridine kinase (dATP:Uridine), EC 2.7.1.48
   dATP + Uridine => dADP + H+ + UMP  (cytosol)
   Genes: F434_RS33100 or (F434_RS46395 or WP_000806795.1)

21. uridine kinase (dGTP:Uridine), EC 2.7.1.48
   dGTP + Uridine => dGDP + H+ + UMP  (cytosol)
   Genes: F434_RS33100 or (F434_RS46395 or WP_000806795.1)

22. uridine kinase (dTTP:Uridine), EC 2.7.1.48
   dTTP + Uridine => dTDP + H+ + UMP  (cytosol)
   Genes: F434_RS33100 or (F434_RS46395 or WP_000806795.1)

23. yUMP synthetase, EC 4.2.1.70
   alpha-D-Ribose 5-phosphate + uracil <=> H2O + Pseudouridine 5-phosphate  (cytosol)
   Genes: (F434_RS36210 and F434_RS25920) or (F434_RS27140 and F434_RS33635 and unknown gene and F434_RS32555 and F434_RS40725 and F434_RS26880)

Subsystem: Pyrimidine synthesis